Drug metabolism - other enzymes in Streptomyces albus J1074
Subsystem of SalbSEED (Salb-GEM), a genome-scale metabolic model of Streptomyces albus J1074. It holds 3 reactions and 5 genes.
The model file names no subsystems; reactions are grouped by the subsystem or pathway that their identifiers have in BiGG, VMH, KEGG or MetaCyc, so a group may be only a fragment of its pathway.

1. 5,6-dihydro-5-fluorouracil amidohydrolase, EC 3.5.2.2
   H2O + 5-Fluorodihydrouracil <=> H+ + 2-Fluoro-3-ureidopropionic acid  (cytosol_0)
   Genes: XNR_3450 or XNR_0982

2. 5 fluorouridine monophosphate diphosphate phospho alpha D ribosyl transferase c, EC 2.4.2.10
   PRPP + 5-FU <=> PPi + 5-Fluorouridine monophosphate  (cytosol_0)
   Genes: XNR_2842

3. 5'-deoxy-5-fluorocytidine aminohydrolase, EC 3.5.4.5
   H2O + H+ + 5'-Deoxy-5-fluorocytidine <=> NH3 + Doxifluridine  (cytosol_0)
   Genes: XNR_5257 or XNR_3872

Genes: XNR_3450, XNR_0982, XNR_2842, XNR_5257, XNR_3872